Homo sapiens (draeger-lab/SBTabEditor): ROS detoxification
Organism: Homo sapiens
7 reactions and 4 genes.

reaction | equation | compartment | EC | gene rule | PMID
CATm: Catalase | 2 Hydrogen peroxide → 2 H2O + O2 | mitochondria | 1.11.1.21, 1.11.1.6 | CAT | -
SPODMe: Superoxide dismutase, extracellular | 2 H+ + 2 Superoxide anion → Hydrogen peroxide + O2 | extracellular space | 1.15.1.1 | SOD3 | -
SPODMm: Superoxide dismutase | 2 H+ + 2 Superoxide anion → Hydrogen peroxide + O2 | mitochondria | 1.15.1.1 | SOD2 | -
SPODMn: Superoxide dismutase, nuclear | 2 H+ + 2 Superoxide anion → Hydrogen peroxide + O2 | nucleus | 1.15.1.1 | SOD1 | -
SPODMx: Superoxide dismutase, peroxisome | 2 H+ + 2 Superoxide anion → Hydrogen peroxide + O2 | peroxisome/glyoxysome | 1.15.1.1 | SOD1 | -
SPODM: Superoxide dismutase | 2 H+ + 2 Superoxide anion → Hydrogen peroxide + O2 | cytosol | 1.15.1.1 | SOD1 | -
CATr: Catalase | 2 Hydrogen peroxide → 2 H2O + O2 | endoplasmic reticulum | - | - | -